One subsystem of bin_2_unicycler (gzampieri/coco_paper), a genome-scale metabolic model of an organism or community that the file does not name: 14 reactions and 1 gene.
The model file names no subsystems; reactions are grouped by the subsystem or pathway that their identifiers have in BiGG, VMH, KEGG or MetaCyc, so a group may be only a fragment of its pathway.

1. Fatty acid biosynthesis (n-C10:0)
   Acetoacetyl-ACP + 11 H+ + 3 Malonyl-[acyl-carrier protein] + 8 NADPH => 3 Acyl carrier protein + 3 CO2 + Decanoyl-ACP (n-C10:0ACP) + 4 H2O + 8 NADP+  (cytosol)
   Genes: bin_2_unicycler__28_1

2. Fatty acid biosynthesis (n-C12:0)
   Decanoyl-ACP (n-C10:0ACP) + 3 H+ + Malonyl-[acyl-carrier protein] + 2 NADPH => Acyl carrier protein + CO2 + Dodecanoyl-ACP (n-C12:0ACP) + H2O + 2 NADP+  (cytosol)
   Genes: bin_2_unicycler__28_1

3. Fatty acid biosynthesis (n-C14:0)
   Dodecanoyl-ACP (n-C12:0ACP) + 3 H+ + Malonyl-[acyl-carrier protein] + 2 NADPH => Acyl carrier protein + CO2 + H2O + Myristoyl-ACP (n-C14:0ACP) + 2 NADP+  (cytosol)
   Genes: bin_2_unicycler__28_1

4. Fatty acid biosynthesis (n-C16:0)
   3 H+ + Malonyl-[acyl-carrier protein] + Myristoyl-ACP (n-C14:0ACP) + 2 NADPH => Acyl carrier protein + CO2 + H2O + 2 NADP+ + Palmitoyl-ACP (n-C16:0ACP)  (cytosol)
   Genes: bin_2_unicycler__28_1

5. Fatty acid biosynthesis (n-C18:0)
   3 H+ + Malonyl-[acyl-carrier protein] + 2 NADPH + Palmitoyl-ACP (n-C16:0ACP) => Acyl carrier protein + CO2 + H2O + 2 NADP+ + Octadecanoyl-ACP (n-C18:0ACP)  (cytosol)
   Genes: bin_2_unicycler__28_1

6. Fatty acid biosynthesis (n-C20:0)
   3 H+ + Malonyl-[acyl-carrier protein] + 2 NADPH + Octadecanoyl-ACP (n-C18:0ACP) => Acyl carrier protein + CO2 + H2O + 2 NADP+ + Eicosanoyl-ACP (n-C20:0)  (cytosol)
   Genes: bin_2_unicycler__28_1

7. Fatty acid biosynthesis (n-C18:1)
   2 H+ + Malonyl-[acyl-carrier protein] + NADPH + Palmitoyl-ACP (n-C16:0ACP) => Acyl carrier protein + CO2 + H2O + NADP+ + Cis-octadec-11-enoyl-[acyl-carrier protein] (n-C18:1)  (cytosol)
   Genes: bin_2_unicycler__28_1

8. KAS HP2
   2 H+ + Malonyl-[acyl-carrier protein] + NADPH + Palmitoyl-ACP (n-C16:0ACP) => (R)-3-Hydroxyoctadecanoyl-[acyl-carrier protein] + Acyl carrier protein + CO2 + NADP+  (cytosol)
   Genes: bin_2_unicycler__28_1

9. Fatty acid biosynthesis (n-C16:1)
   2 H+ + Malonyl-[acyl-carrier protein] + Myristoyl-ACP (n-C14:0ACP) + NADPH => Acyl carrier protein + CO2 + H2O + Cis-hexadec-9-enoyl-[acyl-carrier protein] (n-C16:1) + NADP+  (cytosol)
   Genes: bin_2_unicycler__28_1

10. KAS HP
   2 H+ + Malonyl-[acyl-carrier protein] + Myristoyl-ACP (n-C14:0ACP) + NADPH => R-3-hydroxypalmitoyl-[acyl-carrier protein] + Acyl carrier protein + CO2 + NADP+  (cytosol)
   Genes: bin_2_unicycler__28_1

11. Fatty acid biosynthesis (n-C14:1)
   Dodecanoyl-ACP (n-C12:0ACP) + 2 H+ + Malonyl-[acyl-carrier protein] + NADPH => Acyl carrier protein + CO2 + H2O + NADP+ + Cis-tetradec-7-enoyl-[acyl-carrier protein] (n-C14:1)  (cytosol)
   Genes: bin_2_unicycler__28_1

12. B-ketoacyl synthetase (octadecanoate), EC 2.3.1.41
   Acetyl-CoA + 23 H+ + 8 Malonyl-CoA + 16 NADPH => 8 CO2 + 9 CoA + 7 H2O + 16 NADP+ + Octadecanoate (n-C18:0)  (cytosol)
   Genes: bin_2_unicycler__28_1

13. B-ketoacyl synthetase (n-C18:1)
   Acetyl-CoA + 22 H+ + 8 Malonyl-CoA + 15 NADPH => 8 CO2 + 9 CoA + 7 H2O + 15 NADP+ + Octadecenoate (n-C18:1)  (cytosol)
   Genes: bin_2_unicycler__28_1

14. B-ketoacyl synthetase (n-C16:1)
   Acetyl-CoA + 19 H+ + 7 Malonyl-CoA + 13 NADPH => 7 CO2 + 8 CoA + 6 H2O + Hexadecenoate (n-C16:1) + 13 NADP+  (cytosol)
   Genes: bin_2_unicycler__28_1

Subsystem: Fatty acid synthesis